AGORA2 Lactobacillus iners LEAF 2052A d: Vitamin A metabolism
Organism: Lactobacillus iners LEAF 2052A d
4 reactions and 4 genes.
Reactions are grouped by the subsystem they have in other AGORA2 strains.

1. Retinol Dehydrogenase (All-Trans) (RDH1), EC 1.1.1.1, 1.1.1.105
   NAD+ + All-trans-Retinol <-> H+ + NADH + All-trans-Retinal  (cytoplasm)
   Genes: HMPREF9217_RS02530
   Rhea 21287; KEGG R02124; MetaNetX MNXR103439

2. Retinol Isomerase (11-Cis) (RETI1), EC 5.2.1.7
   All-trans-Retinol <-> 11-cis-retinol  (cytoplasm)
   Genes: WP_006735783.1
   MetaNetX MNXR104002

3. Long-Chain-Alcohol O-Fatty-Acyltransferase (HMR_6671), EC 2.3.1.75, 2.3.1.76, 2.3.1.135
   Palmitoyl-CoA (n-C16:0CoA) + 11-cis-retinol <-> 11-Cis-Retinyl-Palmitate + CoA  (cytoplasm)
   Genes: HMPREF9217_RS02590 or WP_006734929.1
   KEGG R08381

4. Acyl-CoA:retinol O-acyltransferase (RTNLAT)
   Acyl coenzyme A + All-trans-Retinol <-> Retinyl Ester + CoA + H+  (cytoplasm)
   Genes: HMPREF9217_RS02590 or WP_006734929.1